A KEGG organism pathway
Organism: Pseudomonas fluorescens A506 (Prokaryotes > Bacteria > other Gammaproteobacteria > Pseudomonas)
Genes are placed on KEGG's reference pathway by orthology. The organism may not use every step.

[Reaction sequence 1 (genes listed for only part of it)]
1. GTP => Formamidopyrimidine nucleoside triphosphate. GTP + H2O <=> Formamidopyrimidine nucleoside triphosphate (R00428, EC 3.5.4.16). Catalysed by GTP cyclohydrolase IA: folE2 (PflA506_3654), folE1 (PflA506_4450); GTP cyclohydrolase IB: PflA506_5392.
2. Formamidopyrimidine nucleoside triphosphate => 2,5-Diaminopyrimidine nucleoside triphosphate. Formamidopyrimidine nucleoside triphosphate + H2O <=> 2,5-Diaminopyrimidine nucleoside triphosphate + Formate (R05046, EC 3.5.4.16). Catalysed by GTP cyclohydrolase IA: folE2, folE1; GTP cyclohydrolase IB: PflA506_5392.
3. 2,5-Diaminopyrimidine nucleoside triphosphate <=> 2,5-Diamino-6-(5'-triphosphoryl-3',4'-trihydroxy-2'-oxopentyl)-amino-4-oxopyrimidine (R05048, EC 3.5.4.16). Catalysed by GTP cyclohydrolase IA: folE2, folE1; GTP cyclohydrolase IB: PflA506_5392.
4. 2,5-Diamino-6-(5'-triphosphoryl-3',4'-trihydroxy-2'-oxopentyl)-amino-4-oxopyrimidine => 7,8-Dihydroneopterin 3'-triphosphate. 7,8-Dihydroneopterin 3'-triphosphate + H2O <=> 2,5-Diamino-6-(5'-triphosphoryl-3',4'-trihydroxy-2'-oxopentyl)-amino-4-oxopyrimidine (R04639, EC 3.5.4.16). Catalysed by GTP cyclohydrolase IA: folE2, folE1; GTP cyclohydrolase IB: PflA506_5392.
5. 7,8-Dihydroneopterin 3'-triphosphate => Dihydroneopterin phosphate. Reaction R04638. No gene is listed for this step.
6. Dihydroneopterin phosphate => 7,8-Dihydroneopterin. Reaction R04621. No gene is listed for this step.
  Alternative to steps 5-6: 7,8-Dihydroneopterin 3'-triphosphate => 7,8-Dihydroneopterin. 7,8-Dihydroneopterin 3'-triphosphate + 3 H2O <=> 7,8-Dihydroneopterin + 3 Orthophosphate (R04620, EC 3.1.3.1). Catalysed by alkaline phosphatase D: PflA506_0796.
7. 7,8-Dihydroneopterin => 6-(Hydroxymethyl)-7,8-dihydropterin. 7,8-Dihydroneopterin <=> Glycolaldehyde + 6-(Hydroxymethyl)-7,8-dihydropterin (R03504, EC 4.1.2.25). Catalysed by 7,8-dihydroneopterin aldolase/epimerase/oxygenase: folB_2 (PflA506_4887).
8. 6-(Hydroxymethyl)-7,8-dihydropterin => 6-Hydroxymethyl-7,8-dihydropterin diphosphate. ATP + 6-(Hydroxymethyl)-7,8-dihydropterin <=> AMP + 6-Hydroxymethyl-7,8-dihydropterin diphosphate (R03503, EC 2.7.6.3). Catalysed by 2-amino-4-hydroxy-6-hydroxymethyldihydropteridine diphosphokinase: folK_1 (PflA506_4533), folK_2 (PflA506_4886).
9. From the product of step 7: 6-(Hydroxymethyl)-7,8-dihydropterin => Dihydropteroate. 6-(Hydroxymethyl)-7,8-dihydropterin + 4-Aminobenzoate <=> Dihydropteroate + H2O (R03066, EC 2.5.1.15). Catalysed by dihydropteroate synthase: folP (PflA506_4554).
10. From the product of step 8: 6-Hydroxymethyl-7,8-dihydropterin diphosphate => Dihydropteroate. 6-Hydroxymethyl-7,8-dihydropterin diphosphate + 4-Aminobenzoate <=> Diphosphate + Dihydropteroate (R03067, EC 2.5.1.15). Catalysed by dihydropteroate synthase: folP.
11. Dihydropteroate => Dihydrofolate. ATP + Dihydropteroate + L-Glutamate <=> ADP + Orthophosphate + Dihydrofolate (R02237, EC 6.3.2.12, 6.3.2.17). Catalysed by dihydrofolate synthase / folylpolyglutamate synthase: folC (PflA506_3499).
12. Dihydrofolate <=> Tetrahydrofolate. Tetrahydrofolate + NAD+ <=> Dihydrofolate + NADH + H+ (R00936, EC 1.5.1.3). Catalysed by dihydrofolate reductase: folA (PflA506_5097); dihydromonapterin reductase / dihydrofolate reductase: PflA506_4449. Alternatively: Tetrahydrofolate + NADP+ <=> Dihydrofolate + NADPH + H+ (R00939, EC 1.5.1.3). Catalysed by dihydrofolate reductase: folA; dihydromonapterin reductase / dihydrofolate reductase: PflA506_4449.

[Reaction sequence 2]
1. GTP => Formamidopyrimidine nucleoside triphosphate. Reaction R00428 (folE2, folE1, PflA506_5392), as in step 1 of reaction sequence 1.
2. Formamidopyrimidine nucleoside triphosphate => 2,5-Diaminopyrimidine nucleoside triphosphate. Reaction R05046 (folE2, folE1, PflA506_5392), as in step 2 of reaction sequence 1.
3. 2,5-Diaminopyrimidine nucleoside triphosphate => 2,5-Diamino-6-(5'-triphosphoryl-3',4'-trihydroxy-2'-oxopentyl)-amino-4-oxopyrimidine. Reaction R05048 (folE2, folE1, PflA506_5392), as in step 3 of reaction sequence 1.
4. 2,5-Diamino-6-(5'-triphosphoryl-3',4'-trihydroxy-2'-oxopentyl)-amino-4-oxopyrimidine => 7,8-Dihydroneopterin 3'-triphosphate. Reaction R04639 (folE2, folE1, PflA506_5392), as in step 4 of reaction sequence 1.
5. 7,8-Dihydroneopterin 3'-triphosphate => 6-Carboxy-5,6,7,8-tetrahydropterin. 7,8-Dihydroneopterin 3'-triphosphate + H2O <=> 6-Carboxy-5,6,7,8-tetrahydropterin + Acetaldehyde + Triphosphate (R09959, EC 4.1.2.50). Catalysed by 6-pyruvoyltetrahydropterin/6-carboxytetrahydropterin synthase: queD (PflA506_2007).
6. 6-Carboxy-5,6,7,8-tetrahydropterin => 7-Carboxy-7-carbaguanine. 6-Carboxy-5,6,7,8-tetrahydropterin <=> 7-Carboxy-7-carbaguanine + Ammonia (R10002, EC 4.3.99.3). Catalysed by 7-carboxy-7-deazaguanine synthase: PflA506_4214.
7. 7-Carboxy-7-carbaguanine => 7-Cyano-7-carbaguanine. 2 ATP + Ammonia + 7-Carboxy-7-carbaguanine <=> 2 AMP + 2 Diphosphate + 7-Cyano-7-carbaguanine (R09978, EC 6.3.4.20). Catalysed by 7-cyano-7-deazaguanine synthase: queC (PflA506_4427).
8. 7-Cyano-7-carbaguanine => 7-Aminomethyl-7-carbaguanine. 7-Aminomethyl-7-carbaguanine + 2 NADP+ <=> 7-Cyano-7-carbaguanine + 2 NADPH + 2 H+ (R07605, EC 1.7.1.13). Catalysed by 7-cyano-7-deazaguanine reductase: queF (PflA506_1591).

[Further reactions]
  GTP => 2,5-Diamino-6-(5-phospho-D-ribosylamino)pyrimidin-4(3H)-one. GTP + 4 H2O <=> Formate + 2,5-Diamino-6-(5-phospho-D-ribosylamino)pyrimidin-4(3H)-one + 2 Orthophosphate (R00425, EC 3.5.4.25). Catalysed by GTP cyclohydrolase II: ribA (PflA506_4762); 3,4-dihydroxy 2-butanone 4-phosphate synthase / GTP cyclohydrolase II: ribB (PflA506_4767).
  7,8-Dihydroneopterin 3'-triphosphate => 6-Pyruvoyltetrahydropterin. 7,8-Dihydroneopterin 3'-triphosphate <=> 6-Pyruvoyltetrahydropterin + Triphosphate (R04286, EC 4.2.3.12). Catalysed by 6-pyruvoyltetrahydropterin/6-carboxytetrahydropterin synthase: queD.
  GTP => (8S)-3',8-Cyclo-7,8-dihydroguanosine 5'-triphosphate. GTP + S-Adenosyl-L-methionine + Reduced acceptor <=> (8S)-3',8-Cyclo-7,8-dihydroguanosine 5'-triphosphate + 5'-Deoxyadenosine + L-Methionine + Acceptor (R09394, EC 4.1.99.22). Catalysed by GTP 3',8-cyclase: moaA (PflA506_4002).
  (8S)-3',8-Cyclo-7,8-dihydroguanosine 5'-triphosphate => Precursor Z. (8S)-3',8-Cyclo-7,8-dihydroguanosine 5'-triphosphate + H2O <=> Precursor Z + Diphosphate (R11372, EC 4.6.1.17). Catalysed by cyclic pyranopterin monophosphate synthase: moaC (PflA506_0975).
  7,8-Dihydroneopterin 3'-triphosphate <=> 7,8-Dihydromonapterin 3'-triphosphate (R11082, EC 5.1.99.7). Catalysed by D-erythro-7,8-dihydroneopterin triphosphate epimerase: folB_1 (PflA506_4451).
  7,8-Dihydroneopterin => 7,8-Dihydroxanthopterin. 7,8-Dihydroneopterin + Oxygen <=> 7,8-Dihydroxanthopterin + Formate + Glycolaldehyde (R11037, EC 1.13.11.81). Catalysed by 7,8-dihydroneopterin aldolase/epimerase/oxygenase: folB_2.
  7,8-Dihydroneopterin <=> 7,8-Dihydromonapterin (R11073, EC 5.1.99.8). Catalysed by 7,8-dihydroneopterin aldolase/epimerase/oxygenase: folB_2.
  7,8-Dihydromonapterin => 5,6,7,8-Tetrahydromonapterin. 5,6,7,8-Tetrahydromonapterin + NADP+ <=> 7,8-Dihydromonapterin + NADPH + H+ (R11019, EC 1.5.1.50). Catalysed by dihydromonapterin reductase / dihydrofolate reductase: PflA506_4449.
  Dihydrofolate <=> Folate. Dihydrofolate + NAD+ <=> Folate + NADH + H+ (R02235, EC 1.5.1.3). Catalysed by dihydrofolate reductase: folA.
  Folate => Tetrahydrofolate. Tetrahydrofolate + 2 NAD+ <=> Folate + 2 NADH + 2 H+ (R00937, EC 1.5.1.3). Catalysed by dihydrofolate reductase: folA.
  Tetrahydrofolate <=> THF-L-glutamate. ATP + Tetrahydrofolate + L-Glutamate <=> ADP + Orthophosphate + THF-L-glutamate (R00942, EC 6.3.2.17). Catalysed by dihydrofolate synthase / folylpolyglutamate synthase: folC.
  Folate => Tetrahydrofolate. Tetrahydrofolate + 2 NADP+ <=> Folate + 2 NADPH + 2 H+ (R00940, EC 1.5.1.3). Catalysed by dihydrofolate reductase: folA.
  Dihydrofolate <=> Folate. Dihydrofolate + NADP+ <=> Folate + NADPH + H+ (R02236, EC 1.5.1.3). Catalysed by dihydrofolate reductase: folA.
  Tetrahydrobiopterin => 4a-Hydroxytetrahydrobiopterin. L-Phenylalanine + Tetrahydrobiopterin + Oxygen <=> L-Tyrosine + 4a-Hydroxytetrahydrobiopterin (R07211, EC 1.14.16.1). Catalysed by phenylalanine-4-hydroxylase: phhA (PflA506_3764).
  4a-Hydroxytetrahydrobiopterin => Dihydrobiopterin. 4a-Hydroxytetrahydrobiopterin <=> Dihydrobiopterin + H2O (R04734, EC 4.2.1.96). Catalysed by 4a-hydroxytetrahydrobiopterin dehydratase: phhB (PflA506_3765).
  7,8-Dihydrobiopterin => Tetrahydrobiopterin. Tetrahydrobiopterin + NADP+ <=> 7,8-Dihydrobiopterin + NADPH + H+ (R11765, EC 1.5.1.3). Catalysed by dihydrofolate reductase: folA.
  Chorismate => 4-Amino-4-deoxychorismate. Chorismate + L-Glutamine <=> 4-Amino-4-deoxychorismate + L-Glutamate (R01716, EC 2.6.1.85). Catalysed by para-aminobenzoate synthetase component I: pabB (PflA506_3940).
  4-Amino-4-deoxychorismate => 4-Aminobenzoate. 4-Amino-4-deoxychorismate <=> 4-Aminobenzoate + Pyruvate (R05553, EC 4.1.3.38). Catalysed by 4-amino-4-deoxychorismate lyase: pabC (PflA506_4009).
  THF-polyglutamate <=> THF-polyglutamate. ATP + THF-polyglutamate(n) + L-Glutamate <=> ADP + Orthophosphate + THF-polyglutamate(n+1) (R04241, EC 6.3.2.17). Catalysed by dihydrofolate synthase / folylpolyglutamate synthase: folC.

[Other genes on the map]
  [EC:3.1.3.1]
  phoD (PflA506_1897): alkaline phosphatase

This pathway is Folate biosynthesis - Pseudomonas fluorescens A506.
KEGG pathway pfc00790
Class: Metabolism > Metabolism of cofactors and vitamins

[Modules complete in this genome]
  Tetrahydrofolate biosynthesis, GTP => THF (M00126)
  Molybdenum cofactor biosynthesis, GTP => molybdenum cofactor (M00880)
  PreQ1 biosynthesis, GTP => 7-Aminomethyl-7-deazaguanine (M00988)
